Path2Models BMID000000140806: Nitrotoluene degradation
Organism: Xanthomonas oryzae pv. oryzae (strain PXO99A)
3 reactions and 1 gene.
The model assigns no subsystems; reactions are grouped by the KEGG pathway of their KEGG reaction, so a group may be only a fragment of its pathway. Arrows are two-way because the pipeline did not curate directions.

1. R08042, EC 1.-.-.-
   H2O + 2-hydroxylamino-4,6-dinitrotoluene + 2 NAD(+) <-> 2 H(+) + 2 NADH(2-) + 2,4,6-trinitrotoluene  (intracellular)
   Genes: PXO_01763
   KEGG R08042

2. R08017, EC 1.-.-.-
   2 H(+) + 2 NADH(2-) + 2,4,6-trinitrotoluene <-> 4-hydroxylamino-2,6-dinitrotoluene + H2O + 2 NAD(+)  (intracellular)
   Genes: PXO_01763
   KEGG R08017

3. R08014, EC 1.-.-.-, 1.7.1.-
   2 H(+) + 2,4,6-trinitrotoluene + 2 NADPH <-> 4-hydroxylamino-2,6-dinitrotoluene + H2O + 2 NADP(+)  (intracellular)
   Genes: PXO_01763
   KEGG R08014